Pathway: Mismatch repair - Synechocystis sp. PCC 7338
KEGG pathway synh03430
Organism: Synechocystis sp. PCC 7338 (Prokaryotes > Bacteria > Cyanobacteriota > Synechocystis)
The steps and any description are KEGG's general ones. This genome's genes are matched to them by orthology.
Only part of this genome's gene assignments is listed here.
Class: Genetic Information Processing > Replication and repair

[Genes]
* ligA (HTZ78_06335): DNA ligase (NAD+) [K01972; EC 6.5.1.2]
* holA (HTZ78_02795): DNA polymerase III subunit delta [K02340; EC 2.7.7.7]
* dnaX (HTZ78_13975): DNA polymerase III subunit gamma/tau [K02343; EC 2.7.7.7]
* mutS (HTZ78_00235): DNA mismatch repair protein MutS [K03555]
* mutL (HTZ78_12375): DNA mismatch repair protein MutL [K03572]
* recJ (HTZ78_13405): single-stranded-DNA-specific exonuclease [K07462; EC 3.1.-.-]
